Cardiolipin Biosynthesis CL(13:0/a-15:0/i-15:0/17:0) (SMP0196626)

Organism: Homo sapiens
Category: Metabolite Pathway / Metabolic

Description:
Cardiolipin (CL) is an important component of the inner mitochondrial membrane where it constitutes about 20% of the total lipid composition. It is essential for the optimal function of numerous enzymes that are involved in mitochondrial energy metabolism (Wikipedia). Cardiolipin biosynthesis occurs mainly in the mitochondria, but there also exists an alternative synthesis route for CDP-diacylglycerol that takes place in the endoplasmic reticulum. This second route may supplement this pathway. All membrane-localized enzymes are coloured dark green in the image. First, dihydroxyacetone phosphate (or glycerone phosphate) from glycolysis is used by the cytosolic enzyme glycerol-3-phosphate dehydrogenase [NAD(+)] to synthesize sn-glycerol 3-phosphate. Second, the mitochondrial outer membrane enzyme glycerol-3-phosphate acyltransferase esterifies an acyl-group to the sn-1 position of sn-glycerol 3-phosphate to form 1-acyl-sn-glycerol 3-phosphate (lysophosphatidic acid or LPA). Third, the enzyme 1-acyl-sn-glycerol-3-phosphate acyltransferase converts LPA into phosphatidic acid (PA or 1,2-diacyl-sn-glycerol 3-phosphate) by esterifying an acyl-group to the sn-2 position of the glycerol backbone. PA is then transferred to the inner mitochondrial membrane to continue cardiolipin synthesis. Fourth, magnesium-dependent phosphatidate cytidylyltransferase catalyzes the conversion of PA into CDP-diacylglycerol. Fifth, CDP-diacylglycerol--glycerol-3-phosphate 3-phosphatidyltransferase synthesizes phosphatidylglycerophosphate (PGP). Sixth, phosphatidylglycerophosphatase and protein-tyrosine phosphatase dephosphorylates PGP to form phosphatidylglycerol (PG). Last, cardiolipin synthase catalyzes the synthesis of cardiolipin by transferring a phosphatidyl group from a second CDP-diacylglycerol to PG. It requires a divalent metal cation cofactor.

Reactions among these elements:
1. Dihydroxyacetone phosphate + NADH => Glycerol 3-phosphate + NAD; catalysed by Glycerol-3-phosphate dehydrogenase [NAD(+)], cytoplasmic (GPD1)

Proteins:
Glycerol-3-phosphate dehydrogenase [NAD(+)], cytoplasmic (GPD1, P21695); 1-Acyl-sn-glycerol-3-phosphate acyltransferase epsilon (AGPAT5, Q9NUQ2); Phosphatidate cytidylyltransferase 2 (CDS2, O95674); CDP-diacylglycerol--glycerol-3-phosphate 3-phosphatidyltransferase, mitochondrial (PGS1, Q32NB8); Phosphatidylglycerophosphatase and protein-tyrosine phosphatase 1 (PTPMT1, Q8WUK0); Cardiolipin synthase (CRLS1, Q9UJA2); Glycerol-3-phosphate acyltransferase

Genes in the diagram:
GPAM

Metabolites:
Anteisopentadecanoyl-CoA; Coenzyme A; Cytidine monophosphate; Cytidine triphosphate; Dihydroxyacetone phosphate; Glycerol 3-phosphate; Hydrogen Ion; NAD; NADH; PG(16:0/16:0); Phosphate; Pyrophosphate; Tridecanoyl-CoA; Water

References:
PMID 16678169, PMID 21173190, PMID 22409430, PMID 16460752, PMID 24549054, PMID 7772607, PMID 14702039, PMID 17974005